One subsystem of AGORA2 Escherichia coli KTE136, a genome-scale metabolic model of Escherichia coli KTE136, version 2.01: 6 reactions and 6 genes.

reaction | equation | compartment | EC | gene rule | PMID
4 hydroxybenzoate carboxy lyase phenol forming | 4-hydroxybenzoate + H+ <-> CO2 + Phenol | cytosol | - | A1YO_RS20800 | -
4-Nitrophenyl phosphate phosphohydrolase | 4-nitrophenyl phosphate(2-) + H2O -> H+ + phosphate + 4-Hydroxynitrobenzene, p-Nitrophenol | cytosol | 3.1.3.1, 3.1.3.2, 3.1.3.41 | WP_001297128.1 or A1YO_RS17825 | -
ATP:anthranilate N-adenylyltransferase | anthranilate + ATP <-> N-Adenylylanthranilate + Diphosphate | cytosol | - | A1YO_RS18680 | -
4-aminobenzoate,NADPH:oxygen oxidoreductase (1-hydroxylating, decarboxylating) | 4-Aminobenzoate + 2 H+ + NADPH + O2 -> 4-Aminophenol + CO2 + H2O + NADP+ | cytosol | - | A1YO_RS19755 | -
4-aminobenzoate,NADH:oxygen oxidoreductase (1-hydroxylating, decarboxylating) | 4-Aminobenzoate + 2 H+ + NADH + O2 -> 4-Aminophenol + CO2 + H2O + NAD+ | cytosol | - | A1YO_RS19755 | -
Acylamide aminohydrolase | Benzamide + H2O -> benzoate + Ammonium | cytosol | 3.5.1.4 | A1YO_RS18425 | -

Genes: A1YO_RS20800, WP_001297128.1, A1YO_RS17825, A1YO_RS18680, A1YO_RS19755, A1YO_RS18425

Subsystem: Aminobenzoate degradation